Carbapenem biosynthesis - Nostoc sp. UHCC 0870
KEGG pathway nosc00332
Organism: Nostoc sp. UHCC 0870 (Prokaryotes > Bacteria > Cyanobacteriota > Nostoc)
The steps and any description are KEGG's general ones. This genome's genes are matched to them by orthology.
Only part of this genome's gene assignments is listed here.
Class: Metabolism > Biosynthesis of other secondary metabolites

Carbapenems are broad-spectrum beta-lactam antibiotics, which are often considered as the antibiotics of last resort. A naturally occurring carbapenem, thienamycin, was first discovered in Streptomyces cattleya. This diagram shows how a simple carbapenem, carbapenem-3-carboxylate, is synthesized from malonyl-CoA and pyrroline-5-carboxylate. For structurally complex carbapenems, such as thienamycin, olivanic acid, epi-thienamycin and carbapenems of the OA-6129 group, uncertainty remains about the mechanism and timing for the inversion of the C-5 carbapenam bridgehead, the desaturation of the C-2/C-3 bond and the attachment of the C-2 and C-6 side chains.

## Reactions
L-Glutamate => L-Glutamyl 5-phosphate. ATP + L-Glutamate <=> ADP + L-Glutamyl 5-phosphate (R00239, EC 2.7.2.11). Catalysed by glutamate 5-kinase: proB (L6494_05085).
